Cardiolipin Biosynthesis CL(a-13:0/i-24:0/i-16:0/i-24:0)[rac] (SMP0494194)

Organism: Homo sapiens
Category: Metabolite Pathway / Metabolic

Description:
Cardiolipin (CL) is an important component of the inner mitochondrial membrane where it constitutes about 20% of the total lipid composition. It is essential for the optimal function of numerous enzymes that are involved in mitochondrial energy metabolism (Wikipedia). Cardiolipin biosynthesis occurs mainly in the mitochondria, but there also exists an alternative synthesis route for CDP-diacylglycerol that takes place in the endoplasmic reticulum. This second route may supplement this pathway. All membrane-localized enzymes are coloured dark green in the image. First, dihydroxyacetone phosphate (or glycerone phosphate) from glycolysis is used by the cytosolic enzyme glycerol-3-phosphate dehydrogenase [NAD(+)] to synthesize sn-glycerol 3-phosphate. Second, the mitochondrial outer membrane enzyme glycerol-3-phosphate acyltransferase esterifies an acyl-group to the sn-1 position of sn-glycerol 3-phosphate to form 1-acyl-sn-glycerol 3-phosphate (lysophosphatidic acid or LPA). Third, the enzyme 1-acyl-sn-glycerol-3-phosphate acyltransferase converts LPA into phosphatidic acid (PA or 1,2-diacyl-sn-glycerol 3-phosphate) by esterifying an acyl-group to the sn-2 position of the glycerol backbone. PA is then transferred to the inner mitochondrial membrane to continue cardiolipin synthesis. Fourth, magnesium-dependent phosphatidate cytidylyltransferase catalyzes the conversion of PA into CDP-diacylglycerol. Fifth, CDP-diacylglycerol--glycerol-3-phosphate 3-phosphatidyltransferase synthesizes phosphatidylglycerophosphate (PGP). Sixth, phosphatidylglycerophosphatase and protein-tyrosine phosphatase dephosphorylates PGP to form phosphatidylglycerol (PG). Last, cardiolipin synthase catalyzes the synthesis of cardiolipin by transferring a phosphatidyl group from a second CDP-diacylglycerol to PG. It requires a divalent metal cation cofactor.

Reactions among these elements:
1. Dihydroxyacetone phosphate + NADH => Glycerol 3-phosphate + NAD; enzyme: Glycerol-3-phosphate dehydrogenase [NAD(+)], cytoplasmic (GPD1)
2. Anteisotridecanoyl-CoA + Glycerol 3-phosphate => Coenzyme A + LysoPA(a-13:0/0:0); enzyme: Glycerol-3-phosphate acyltransferase (GPAM)
3. LysoPA(a-13:0/0:0) + Isotetracosanoyl-CoA => PA(a-13:0/i-24:0) + Coenzyme A; enzyme: 1-Acyl-sn-glycerol-3-phosphate acyltransferase epsilon (AGPAT5)
4. Cytidine triphosphate + PA(a-13:0/i-24:0) => Pyrophosphate + CDP-DG(a-13:0/i-24:0); enzyme: Phosphatidate cytidylyltransferase 2 (CDS2)
5. CDP-DG(a-13:0/i-24:0) + Glycerol 3-phosphate => PGP(a-13:0/i-24:0) + Cytidine monophosphate; enzyme: CDP-diacylglycerol--glycerol-3-phosphate 3-phosphatidyltransferase, mitochondrial (PGS1)

Proteins:
Glycerol-3-phosphate dehydrogenase [NAD(+)], cytoplasmic (GPD1, P21695); 1-Acyl-sn-glycerol-3-phosphate acyltransferase epsilon (AGPAT5, Q9NUQ2); Phosphatidate cytidylyltransferase 2 (CDS2, O95674); CDP-diacylglycerol--glycerol-3-phosphate 3-phosphatidyltransferase, mitochondrial (PGS1, Q32NB8); Phosphatidylglycerophosphatase and protein-tyrosine phosphatase 1 (PTPMT1, Q8WUK0); Cardiolipin synthase (CRLS1, Q9UJA2); Glycerol-3-phosphate acyltransferase

Genes in the diagram:
GPAM

Metabolites:
Anteisotridecanoyl-CoA; CDP-DG(a-13:0/i-24:0); CDP-DG(i-16:0/i-24:0); Coenzyme A; Cytidine monophosphate; Cytidine triphosphate; Dihydroxyacetone phosphate; Glycerol 3-phosphate; Hydrogen Ion; Isotetracosanoyl-CoA; LysoPA(a-13:0/0:0); NAD; NADH; PA(a-13:0/i-24:0); PG(16:0/16:0); PGP(a-13:0/i-24:0); Phosphate; Pyrophosphate; Water

References:
PMID 16678169, PMID 21173190, PMID 22409430, PMID 18238778, PMID 24549054, PMID 7772607, PMID 14702039, PMID 17974005